Pathway: Biosynthesis of amino acids - Litchfieldia suaedae
KEGG pathway csua01230
Organism: Litchfieldia suaedae (Prokaryotes > Bacteria > Bacilli > Litchfieldia)
The steps and any description are KEGG's general ones. This genome's genes are matched to them by orthology.
Class: Pathway map

This map presents a modular architecture of the biosynthesis pathways of twenty amino acids, which may be viewed as consisting of the core part and its extensions. The core part is the KEGG module for conversion of three-carbon compounds from glyceraldehyde-3P to pyruvate, together with the pathways around serine and glycine. This KEGG module is the most conserved one in the KEGG MODULE database and is found in almost all the completely sequenced genomes. The extensions are the pathways containing the reaction modules RM001, RM033, RM032, and RM002 for biosynthesis of branched-chain amino acids (left) and basic amino acids (bottom), and the pathways for biosynthesis of histidine and aromatic amino acids (top right). It is interesting to note that the so-called essential amino acids that cannot be synthesized in human and other organisms generally appear in these extensions. Furthermore, the bottom extension of basic amino acids appears to be most divergent containing multiple pathways for lysine biosynthesis and multiple gene sets for arginine biosynthesis.

Lysine biosynthesis, acetyl-DAP pathway, aspartate => lysine (module M00525, complete in this genome)
1) L-Aspartate => 4-Phospho-L-aspartate. ATP + L-Aspartate <=> ADP + 4-Phospho-L-aspartate (R00480, EC 2.7.2.4). Catalysed by aspartate kinase: dapG (IM538_11110), IM538_18310.
2) 4-Phospho-L-aspartate => L-Aspartate 4-semialdehyde. L-Aspartate 4-semialdehyde + Orthophosphate + NADP+ <=> 4-Phospho-L-aspartate + NADPH + H+ (R02291, EC 1.2.1.11). Catalysed by aspartate-semialdehyde dehydrogenase: asd (IM538_11105).
3) L-Aspartate 4-semialdehyde => (2S,4S)-4-Hydroxy-2,3,4,5-tetrahydrodipicolinate. L-Aspartate 4-semialdehyde + Pyruvate <=> (2S,4S)-4-Hydroxy-2,3,4,5-tetrahydrodipicolinate + H2O (R10147, EC 4.3.3.7). Catalysed by 4-hydroxy-tetrahydrodipicolinate synthase: dapA (IM538_11115).
4) (2S,4S)-4-Hydroxy-2,3,4,5-tetrahydrodipicolinate => 2,3,4,5-Tetrahydrodipicolinate. 2,3,4,5-Tetrahydrodipicolinate + NAD+ + H2O <=> (2S,4S)-4-Hydroxy-2,3,4,5-tetrahydrodipicolinate + NADH + H+ (R04198, EC 1.17.1.8). Catalysed by 4-hydroxy-tetrahydrodipicolinate reductase: IM538_15640. Alternatively: 2,3,4,5-Tetrahydrodipicolinate + NADP+ + H2O <=> (2S,4S)-4-Hydroxy-2,3,4,5-tetrahydrodipicolinate + NADPH + H+ (R04199, EC 1.17.1.8). Catalysed by 4-hydroxy-tetrahydrodipicolinate reductase: IM538_15640.
5) 2,3,4,5-Tetrahydrodipicolinate => N-Acetyl-L-2-amino-6-oxopimelate. 2,3,4,5-Tetrahydrodipicolinate + Acetyl-CoA + H2O <=> N-Acetyl-L-2-amino-6-oxopimelate + CoA (R04364, EC 2.3.1.89). Catalysed by tetrahydrodipicolinate N-acetyltransferase: dapD (IM538_09915).
6) N-Acetyl-L-2-amino-6-oxopimelate => N6-Acetyl-LL-2,6-diaminoheptanedioate. N6-Acetyl-LL-2,6-diaminoheptanedioate + 2-Oxoglutarate <=> N-Acetyl-L-2-amino-6-oxopimelate + L-Glutamate (R04467, EC 2.6.1.-). Catalysed by aminotransferase: IM538_09725.
7) N6-Acetyl-LL-2,6-diaminoheptanedioate => LL-2,6-Diaminoheptanedioate. N6-Acetyl-LL-2,6-diaminoheptanedioate + H2O <=> Acetate + LL-2,6-Diaminoheptanedioate (R02733, EC 3.5.1.47). Catalysed by N-acetyldiaminopimelate deacetylase: IM538_09920.
8) LL-2,6-Diaminoheptanedioate <=> meso-2,6-Diaminoheptanedioate (R02735, EC 5.1.1.7). Catalysed by diaminopimelate epimerase: IM538_20180.
9) meso-2,6-Diaminoheptanedioate => L-Lysine. meso-2,6-Diaminoheptanedioate <=> L-Lysine + CO2 (R00451, EC 4.1.1.20). Catalysed by diaminopimelate decarboxylase: lysA (IM538_16105).

Histidine biosynthesis, PRPP => histidine (module M00026, complete in this genome)
1) 5-Phospho-alpha-D-ribose 1-diphosphate => 1-(5-Phospho-D-ribosyl)-ATP. 1-(5-Phospho-D-ribosyl)-ATP + Diphosphate <=> ATP + 5-Phospho-alpha-D-ribose 1-diphosphate (R01071, EC 2.4.2.17). Catalysed by ATP phosphoribosyltransferase: IM538_20905.
2) 1-(5-Phospho-D-ribosyl)-ATP => Phosphoribosyl-AMP. 1-(5-Phospho-D-ribosyl)-ATP + H2O <=> Phosphoribosyl-AMP + Diphosphate (R04035, EC 3.6.1.31). Catalysed by phosphoribosyl-AMP cyclohydrolase / phosphoribosyl-ATP pyrophosphohydrolase: IM538_20875.
3) Phosphoribosyl-AMP => 5-(5-Phospho-D-ribosylaminoformimino)-1-(5-phosphoribosyl)-imidazole-4-carboxamide. Phosphoribosyl-AMP + H2O <=> 5-(5-Phospho-D-ribosylaminoformimino)-1-(5-phosphoribosyl)-imidazole-4-carboxamide (R04037, EC 3.5.4.19). Catalysed by phosphoribosyl-AMP cyclohydrolase / phosphoribosyl-ATP pyrophosphohydrolase: IM538_20875.
4) 5-(5-Phospho-D-ribosylaminoformimino)-1-(5-phosphoribosyl)-imidazole-4-carboxamide <=> N-(5'-Phospho-D-1'-ribulosylformimino)-5-amino-1-(5''-phospho-D-ribosyl)-4-imidazolecarboxamide (R04640, EC 5.3.1.16). Catalysed by phosphoribosylformimino-5-aminoimidazole carboxamide ribotide isomerase: hisA (IM538_20885).
5) N-(5'-Phospho-D-1'-ribulosylformimino)-5-amino-1-(5''-phospho-D-ribosyl)-4-imidazolecarboxamide => D-erythro-1-(Imidazol-4-yl)glycerol 3-phosphate. N-(5'-Phospho-D-1'-ribulosylformimino)-5-amino-1-(5''-phospho-D-ribosyl)-4-imidazolecarboxamide + L-Glutamine <=> D-erythro-1-(Imidazol-4-yl)glycerol 3-phosphate + 1-(5'-Phosphoribosyl)-5-amino-4-imidazolecarboxamide + L-Glutamate (R04558, EC 4.3.2.10). Catalysed by imidazole glycerol-phosphate synthase subunit HisF: hisF (IM538_20880); imidazole glycerol-phosphate synthase subunit HisH: hisH (IM538_20890).
6) D-erythro-1-(Imidazol-4-yl)glycerol 3-phosphate => 3-(Imidazol-4-yl)-2-oxopropyl phosphate. D-erythro-1-(Imidazol-4-yl)glycerol 3-phosphate <=> 3-(Imidazol-4-yl)-2-oxopropyl phosphate + H2O (R03457, EC 4.2.1.19). Catalysed by imidazoleglycerol-phosphate dehydratase: hisB (IM538_20895).
7) 3-(Imidazol-4-yl)-2-oxopropyl phosphate => L-Histidinol phosphate. L-Histidinol phosphate + 2-Oxoglutarate <=> 3-(Imidazol-4-yl)-2-oxopropyl phosphate + L-Glutamate (R03243, EC 2.6.1.9). Catalysed by histidinol-phosphate aminotransferase: IM538_12480, IM538_15710.
8) L-Histidinol phosphate => L-Histidinol. L-Histidinol phosphate + H2O <=> L-Histidinol + Orthophosphate (R03013, EC 3.1.3.15). Catalysed by histidinol-phosphatase (PHP family): IM538_15965, IM538_21910.
9) L-Histidinol => L-Histidinal. L-Histidinol + NAD+ <=> L-Histidinal + NADH + H+ (R03012, EC 1.1.1.23). Catalysed by histidinol dehydrogenase: hisD (IM538_20900).
10) L-Histidinal => L-Histidine. L-Histidinal + H2O + NAD+ <=> L-Histidine + NADH + H+ (R01163, EC 1.1.1.23). Catalysed by histidinol dehydrogenase: hisD.

Shikimate pathway, phosphoenolpyruvate + erythrose-4P => chorismate (module M00022, complete in this genome)
1) Phosphoenolpyruvate + D-Erythrose 4-phosphate => 2-Dehydro-3-deoxy-D-arabino-heptonate 7-phosphate. Phosphoenolpyruvate + D-Erythrose 4-phosphate + H2O <=> 2-Dehydro-3-deoxy-D-arabino-heptonate 7-phosphate + Orthophosphate (R01826, EC 2.5.1.54). Catalysed by 3-deoxy-7-phosphoheptulonate synthase / chorismate mutase: IM538_18945.
2) 2-Dehydro-3-deoxy-D-arabino-heptonate 7-phosphate => 3-Dehydroquinate. 2-Dehydro-3-deoxy-D-arabino-heptonate 7-phosphate <=> 3-Dehydroquinate + Orthophosphate (R03083, EC 4.2.3.4). Catalysed by 3-dehydroquinate synthase: IM538_15750.
3) 3-Dehydroquinate => 3-Dehydroshikimate. 3-Dehydroquinate <=> 3-Dehydroshikimate + H2O (R03084, EC 4.2.1.10). Catalysed by 3-dehydroquinate dehydratase II: aroQ (IM538_16635).
4) 3-Dehydroshikimate => Shikimate. Shikimate + NADP+ <=> 3-Dehydroshikimate + NADPH + H+ (R02413, EC 1.1.1.25). Catalysed by shikimate dehydrogenase: IM538_17620.
5) Shikimate => Shikimate 3-phosphate. ATP + Shikimate <=> ADP + Shikimate 3-phosphate (R02412, EC 2.7.1.71). Catalysed by shikimate kinase: IM538_17050.
6) Shikimate 3-phosphate => 5-O-(1-Carboxyvinyl)-3-phosphoshikimate. Phosphoenolpyruvate + Shikimate 3-phosphate <=> Orthophosphate + 5-O-(1-Carboxyvinyl)-3-phosphoshikimate (R03460, EC 2.5.1.19). Catalysed by 3-phosphoshikimate 1-carboxyvinyltransferase: aroA (IM538_15705).
7) 5-O-(1-Carboxyvinyl)-3-phosphoshikimate => Chorismate. 5-O-(1-Carboxyvinyl)-3-phosphoshikimate <=> Chorismate + Orthophosphate (R01714, EC 4.2.3.5). Catalysed by chorismate synthase: aroC (IM538_15755).

Glycolysis, core module involving three-carbon compounds (module M00002, complete in this genome)
1) Glycerone phosphate <=> D-Glyceraldehyde 3-phosphate. D-Glyceraldehyde 3-phosphate <=> Glycerone phosphate (R01015, EC 5.3.1.1). Catalysed by triosephosphate isomerase (TIM): IM538_20790.
2) D-Glyceraldehyde 3-phosphate <=> 3-Phospho-D-glyceroyl phosphate. D-Glyceraldehyde 3-phosphate + Orthophosphate + NAD+ <=> 3-Phospho-D-glyceroyl phosphate + NADH + H+ (R01061, EC 1.2.1.12, 1.2.1.59). Catalysed by glyceraldehyde 3-phosphate dehydrogenase (phosphorylating): gap (IM538_20800); glyceraldehyde-3-phosphate dehydrogenase (NAD(P)+) (phosphorylating): IM538_18480. Alternatively: D-Glyceraldehyde 3-phosphate + Orthophosphate + NADP+ <=> 3-Phospho-D-glyceroyl phosphate + NADPH + H+ (R01063, EC 1.2.1.59). Catalysed by glyceraldehyde-3-phosphate dehydrogenase (NAD(P)+) (phosphorylating): IM538_18480.
3) 3-Phospho-D-glyceroyl phosphate <=> 3-Phospho-D-glycerate. ATP + 3-Phospho-D-glycerate <=> ADP + 3-Phospho-D-glyceroyl phosphate (R01512, EC 2.7.2.3). Catalysed by phosphoglycerate kinase: IM538_20795.
4) 3-Phospho-D-glycerate <=> 2-Phospho-D-glycerate. 2-Phospho-D-glycerate <=> 3-Phospho-D-glycerate (R01518, EC 5.4.2.11, 5.4.2.12). Catalysed by 2,3-bisphosphoglycerate-dependent phosphoglycerate mutase: IM538_07260, IM538_13005, IM538_16345, IM538_19960; 2,3-bisphosphoglycerate-independent phosphoglycerate mutase: IM538_20785.
5) 2-Phospho-D-glycerate <=> Phosphoenolpyruvate. 2-Phospho-D-glycerate <=> Phosphoenolpyruvate + H2O (R00658, EC 4.2.1.11). Catalysed by enolase 1/2/3: eno (IM538_20780).
6) Phosphoenolpyruvate => Pyruvate. ATP + Pyruvate <=> ADP + Phosphoenolpyruvate (R00200, EC 2.7.1.40). Catalysed by pyruvate kinase: pyk (IM538_18695).

Threonine biosynthesis, aspartate => homoserine => threonine (module M00018, complete in this genome)
1) L-Aspartate => 4-Phospho-L-aspartate. Reaction R00480 (dapG, IM538_18310), as in step 1 of module M00525.
2) 4-Phospho-L-aspartate => L-Aspartate 4-semialdehyde. Reaction R02291 (asd), as in step 2 of module M00525.
3) L-Aspartate 4-semialdehyde => L-Homoserine. L-Homoserine + NAD+ <=> L-Aspartate 4-semialdehyde + NADH + H+ (R01773, EC 1.1.1.3). Catalysed by homoserine dehydrogenase: IM538_20225. Alternatively: L-Homoserine + NADP+ <=> L-Aspartate 4-semialdehyde + NADPH + H+ (R01775, EC 1.1.1.3). Catalysed by homoserine dehydrogenase: IM538_20225.
4) L-Homoserine => O-Phospho-L-homoserine. ATP + L-Homoserine <=> ADP + O-Phospho-L-homoserine (R01771, EC 2.7.1.39). Catalysed by homoserine kinase: IM538_20215.
5) O-Phospho-L-homoserine => L-Threonine. O-Phospho-L-homoserine + H2O <=> L-Threonine + Orthophosphate (R01466, EC 4.2.3.1). Catalysed by threonine synthase: IM538_20220.

Pentose phosphate pathway, non-oxidative phase, fructose-6P => ribose-5P (module M00007, complete in this genome)
1) D-Fructose 6-phosphate + D-Glyceraldehyde 3-phosphate <=> D-Erythrose 4-phosphate + D-Xylulose 5-phosphate (R01067, EC 2.2.1.1). Catalysed by transketolase: tkt (IM538_11325).
2) D-Erythrose 4-phosphate + D-Fructose 6-phosphate <=> Sedoheptulose 7-phosphate + D-Glyceraldehyde 3-phosphate. Sedoheptulose 7-phosphate + D-Glyceraldehyde 3-phosphate <=> D-Erythrose 4-phosphate + D-Fructose 6-phosphate (R08575, EC 2.2.1.2). Catalysed by transaldolase: fsa (IM538_22720).
3) Sedoheptulose 7-phosphate + D-Glyceraldehyde 3-phosphate <=> D-Ribose 5-phosphate + D-Xylulose 5-phosphate (R01641, EC 2.2.1.1). Catalysed by transketolase: tkt.
4) D-Xylulose 5-phosphate <=> D-Ribulose 5-phosphate. D-Ribulose 5-phosphate <=> D-Xylulose 5-phosphate (R01529, EC 5.1.3.1). Catalysed by ribulose-phosphate 3-epimerase: IM538_10615.
5) D-Ribulose 5-phosphate <=> D-Ribose 5-phosphate. D-Ribose 5-phosphate <=> D-Ribulose 5-phosphate (R01056, EC 5.3.1.6). Catalysed by ribose 5-phosphate isomerase A: rpiA (IM538_06550); ribose 5-phosphate isomerase B: rpiB (IM538_22635).

Citrate cycle, first carbon oxidation, oxaloacetate => 2-oxoglutarate (module M00010, complete in this genome)
1) Oxaloacetate + Acetyl-CoA => Citrate. Citrate + CoA <=> Acetyl-CoA + H2O + Oxaloacetate (R00351, EC 2.3.3.1, 2.3.3.5). Catalysed by citrate synthase: IM538_03685, citZ (IM538_18675).
2) Citrate => Isocitrate. Citrate <=> cis-Aconitate + H2O (R01325, EC 4.2.1.3). Catalysed by aconitate hydratase: acnA (IM538_11440). Then: Isocitrate <=> cis-Aconitate + H2O (R01900, EC 4.2.1.3). Catalysed by aconitate hydratase: acnA. Alternatively: Citrate <=> Isocitrate (R01324, EC 4.2.1.3). Catalysed by aconitate hydratase: acnA.
3) Isocitrate => 2-Oxoglutarate. Isocitrate + NADP+ <=> Oxalosuccinate + NADPH + H+ (R01899, EC 1.1.1.42). Catalysed by isocitrate dehydrogenase: IM538_01400, IM538_14610, icd (IM538_18670). Then: Oxalosuccinate <=> 2-Oxoglutarate + CO2 (R00268, EC 1.1.1.42). Catalysed by isocitrate dehydrogenase: IM538_01400, IM538_14610, icd. Alternatively: Isocitrate + NADP+ <=> 2-Oxoglutarate + CO2 + NADPH + H+ (R00267, EC 1.1.1.42). Catalysed by isocitrate dehydrogenase: IM538_01400, IM538_14610, icd.

Proline biosynthesis, glutamate => proline (module M00015, complete in this genome)
1) L-Glutamate => L-Glutamyl 5-phosphate. ATP + L-Glutamate <=> ADP + L-Glutamyl 5-phosphate (R00239, EC 2.7.2.11). Catalysed by glutamate 5-kinase: proB (IM538_11380).
2) L-Glutamyl 5-phosphate => L-Glutamate 5-semialdehyde. L-Glutamate 5-semialdehyde + Orthophosphate + NADP+ <=> L-Glutamyl 5-phosphate + NADPH + H+ (R03313, EC 1.2.1.41). Catalysed by glutamate-5-semialdehyde dehydrogenase: IM538_11385.
3) L-Glutamate 5-semialdehyde => (S)-1-Pyrroline-5-carboxylate. L-Glutamate 5-semialdehyde <=> (S)-1-Pyrroline-5-carboxylate + H2O (R03314). Non-enzymatic.
4) (S)-1-Pyrroline-5-carboxylate => L-Proline. L-Proline + NADP+ <=> (S)-1-Pyrroline-5-carboxylate + NADPH + H+ (R01251, EC 1.5.1.2). Catalysed by pyrroline-5-carboxylate reductase: proC (IM538_03675), proC (IM538_11375), proI (IM538_16310).

Cysteine biosynthesis, serine => cysteine (module M00021, complete in this genome)
1) L-Serine => O-Acetyl-L-serine. L-Serine + Acetyl-CoA <=> O-Acetyl-L-serine + CoA (R00586, EC 2.3.1.30). Catalysed by serine O-acetyltransferase: cysE (IM538_00620), cysE (IM538_20755).
2) O-Acetyl-L-serine + Hydrogen sulfide => L-Cysteine. O-Acetyl-L-serine + Hydrogen sulfide <=> L-Cysteine + Acetate (R00897, EC 2.5.1.47). Catalysed by cysteine synthase: cysK (IM538_00440), cysK (IM538_19085).

Methionine biosynthesis, aspartate => homoserine => methionine (module M00017, partly present)
1) L-Aspartate => 4-Phospho-L-aspartate. Reaction R00480 (dapG, IM538_18310), as in step 1 of module M00525.
2) 4-Phospho-L-aspartate => L-Aspartate 4-semialdehyde. Reaction R02291 (asd), as in step 2 of module M00525.
3) L-Aspartate 4-semialdehyde => L-Homoserine. Reaction R01773 (IM538_20225), as in step 3 of module M00018. Alternatively: Reaction R01775 (IM538_20225), as in step 3 of module M00018.
4) L-Homoserine => O-Succinyl-L-homoserine. Succinyl-CoA + L-Homoserine <=> CoA + O-Succinyl-L-homoserine (R01777, EC 2.3.1.46). Catalysed by homoserine O-succinyltransferase/O-acetyltransferase: metA (IM538_15195).
5) O-Succinyl-L-homoserine => L-Cystathionine. Reaction R03260. No gene is listed for this step.
6) From the product of step 3: L-Homoserine => O-Phospho-L-homoserine. Reaction R01771 (IM538_20215), as in step 4 of module M00018.
7) O-Phospho-L-homoserine => L-Cystathionine. Reaction R13363. No gene is listed for this step.
8) L-Cystathionine => L-Homocysteine. L-Cystathionine + H2O <=> L-Homocysteine + Ammonia + Pyruvate (R01286, EC 4.4.1.13). Catalysed by cysteine-S-conjugate beta-lyase: IM538_19955.
9) L-Homocysteine => L-Methionine. 5-Methyltetrahydrofolate + L-Homocysteine <=> Tetrahydrofolate + L-Methionine (R00946, EC 2.1.1.13). Catalysed by 5-methyltetrahydrofolate--homocysteine methyltransferase: metH (IM538_05120); methionine synthase / methylenetetrahydrofolate reductase (NADH): IM538_05125.

Tryptophan biosynthesis, chorismate => tryptophan (module M00023, partly present)
1) Chorismate => Anthranilate. Chorismate + Ammonia <=> Anthranilate + Pyruvate + H2O (R00985, EC 4.1.3.27). Catalysed by anthranilate synthase component I: IM538_15740. Alternatively: Chorismate + L-Glutamine <=> Anthranilate + Pyruvate + L-Glutamate (R00986, EC 4.1.3.27). Catalysed by anthranilate synthase component I: IM538_15740.
2) Anthranilate => N-(5-Phospho-D-ribosyl)anthranilate. N-(5-Phospho-D-ribosyl)anthranilate + Diphosphate <=> Anthranilate + 5-Phospho-alpha-D-ribose 1-diphosphate (R01073, EC 2.4.2.18). Catalysed by anthranilate phosphoribosyltransferase: trpD (IM538_15735).
3) N-(5-Phospho-D-ribosyl)anthranilate <=> 1-(2-Carboxyphenylamino)-1-deoxy-D-ribulose 5-phosphate (R03509, EC 5.3.1.24). Catalysed by phosphoribosylanthranilate isomerase: IM538_15725.
4) 1-(2-Carboxyphenylamino)-1-deoxy-D-ribulose 5-phosphate => Indoleglycerol phosphate. 1-(2-Carboxyphenylamino)-1-deoxy-D-ribulose 5-phosphate <=> Indoleglycerol phosphate + CO2 + H2O (R03508, EC 4.1.1.48). Catalysed by indole-3-glycerol phosphate synthase: trpC (IM538_15730).
5) Indoleglycerol phosphate => L-Tryptophan. L-Serine + Indoleglycerol phosphate <=> L-Tryptophan + D-Glyceraldehyde 3-phosphate + H2O (R02722, EC 4.2.1.20). Catalysed by tryptophan synthase alpha chain: IM538_15715; tryptophan synthase beta chain: trpB (IM538_15720).

Cysteine biosynthesis, methionine => cysteine (module M00609, partly present)
1) L-Methionine => S-Adenosyl-L-methionine. Orthophosphate + Diphosphate + S-Adenosyl-L-methionine <=> ATP + L-Methionine + H2O (R00177, EC 2.5.1.6). Catalysed by S-adenosylmethionine synthetase: IM538_19345.
2) S-Adenosyl-L-methionine => S-Adenosyl-L-homocysteine. Reaction R10404. No gene is listed for this step.
3) S-Adenosyl-L-homocysteine => S-Ribosyl-L-homocysteine. S-Adenosyl-L-homocysteine + H2O <=> S-Ribosyl-L-homocysteine + Adenine (R00194, EC 3.2.2.9). Catalysed by adenosylhomocysteine nucleosidase: mtnN (IM538_17685).
4) S-Ribosyl-L-homocysteine => L-Homocysteine. S-Ribosyl-L-homocysteine <=> (S)-4,5-Dihydroxypentane-2,3-dione + L-Homocysteine (R01291, EC 4.4.1.21). Catalysed by S-ribosylhomocysteine lyase: IM538_19535.
5) L-Homocysteine => L-Cystathionine. O-Acetyl-L-serine + L-Homocysteine <=> L-Cystathionine + Acetate (R10305, EC 2.5.1.134). Catalysed by cystathionine beta-synthase (O-acetyl-L-serine): cysK (IM538_17680).
6) L-Cystathionine => L-Cysteine. L-Cystathionine + H2O <=> L-Cysteine + Ammonia + 2-Oxobutanoate (R01001, EC 4.4.1.1). Catalysed by cystathionine gamma-lyase / homocysteine desulfhydrase: IM538_17675.

Phenylalanine biosynthesis, chorismate => phenylpyruvate => phenylalanine (module M00024, partly present)
1) Chorismate <=> Prephenate (R01715, EC 5.4.99.5). Catalysed by chorismate mutase: aroH (IM538_15745); chorismate mutase: IM538_17990; 3-deoxy-7-phosphoheptulonate synthase / chorismate mutase: IM538_18945.
2) Prephenate => Phenylpyruvate. Prephenate <=> Phenylpyruvate + H2O + CO2 (R01373, EC 4.2.1.51). Catalysed by prephenate dehydratase: pheA (IM538_17985).
3) Phenylpyruvate => L-Phenylalanine. L-Phenylalanine + 2-Oxoglutarate <=> Phenylpyruvate + L-Glutamate (R00694, EC 2.6.1.1, 2.6.1.9). Catalysed by aspartate aminotransferase: IM538_15575; histidinol-phosphate aminotransferase: IM538_12480, IM538_15710.

Tyrosine biosynthesis, chorismate => HPP => tyrosine (module M00025, partly present)
1) Chorismate => Prephenate. Reaction R01715 (aroH, IM538_17990, IM538_18945), as in step 1 of module M00024.
2) Prephenate => 3-(4-Hydroxyphenyl)pyruvate. Prephenate + NAD+ <=> 3-(4-Hydroxyphenyl)pyruvate + CO2 + NADH + H+ (R01728, EC 1.3.1.12). Catalysed by prephenate dehydrogenase: IM538_19180.
3) 3-(4-Hydroxyphenyl)pyruvate => L-Tyrosine. L-Tyrosine + 2-Oxoglutarate <=> 3-(4-Hydroxyphenyl)pyruvate + L-Glutamate (R00734, EC 2.6.1.1, 2.6.1.9). Catalysed by aspartate aminotransferase: IM538_15575; histidinol-phosphate aminotransferase: IM538_12480, IM538_15710.

Serine biosynthesis, glycerate-3P => serine (module M00020, partly present)
1) 3-Phospho-D-glycerate <=> 3-Phosphonooxypyruvate. 3-Phospho-D-glycerate + NAD+ <=> 3-Phosphonooxypyruvate + NADH + H+ (R01513, EC 1.1.1.95). Catalysed by D-3-phosphoglycerate dehydrogenase / 2-oxoglutarate reductase: IM538_03625, IM538_15960.
2) 3-Phosphonooxypyruvate <=> O-Phospho-L-serine. O-Phospho-L-serine + 2-Oxoglutarate <=> 3-Phosphonooxypyruvate + L-Glutamate (R04173, EC 2.6.1.52). Catalysed by phosphoserine aminotransferase: serC (IM538_04580).
3) O-Phospho-L-serine => L-Serine. Reaction R00582. No gene is listed for this step.

Formaldehyde assimilation, ribulose monophosphate pathway (module M00345, partly present)
1) D-Ribulose 5-phosphate + Formaldehyde <=> D-arabino-Hex-3-ulose 6-phosphate. Reaction R05338. No gene is listed for this step.
2) D-arabino-Hex-3-ulose 6-phosphate <=> D-Fructose 6-phosphate. Reaction R05339. No gene is listed for this step.
3) D-Fructose 6-phosphate <=> D-Fructose 1,6-bisphosphate. ATP + D-Fructose 6-phosphate <=> ADP + D-Fructose 1,6-bisphosphate (R00756, EC 2.7.1.11). Catalysed by 6-phosphofructokinase 1: pfkA (IM538_18700).
4) D-Fructose 1,6-bisphosphate <=> D-Glyceraldehyde 3-phosphate. D-Fructose 1,6-bisphosphate <=> Glycerone phosphate + D-Glyceraldehyde 3-phosphate (R01068, EC 4.1.2.13). Catalysed by fructose-bisphosphate aldolase, class II: IM538_22725.

Further reactions
* Pyruvate => (S)-2-Acetolactate. (S)-2-Acetolactate + CO2 <=> 2 Pyruvate (R00226, EC 2.2.1.6). Catalysed by acetolactate synthase I/II/III large subunit: IM538_21735.
* 2-Oxobutanoate => (S)-2-Aceto-2-hydroxybutanoate. Pyruvate + 2-Oxobutanoate <=> (S)-2-Aceto-2-hydroxybutanoate + CO2 (R08648, EC 2.2.1.6). Catalysed by acetolactate synthase I/II/III large subunit: IM538_21735.
* N-Succinyl-LL-2,6-diaminoheptanedioate => LL-2,6-Diaminoheptanedioate. N-Succinyl-LL-2,6-diaminoheptanedioate + H2O <=> Succinate + LL-2,6-Diaminoheptanedioate (R02734, EC 3.5.1.18). Catalysed by succinyl-diaminopimelate desuccinylase: pepV (IM538_03715), pepV (IM538_19095).
* N-Acetyl-L-citrulline => L-Citrulline. N-Acetyl-L-citrulline + H2O <=> Acetate + L-Citrulline (R09107, EC 3.5.1.16). Catalysed by acetylornithine deacetylase: IM538_14855.
* 2,3,4,5-Tetrahydrodipicolinate => LL-2,6-Diaminoheptanedioate. LL-2,6-Diaminoheptanedioate + 2-Oxoglutarate <=> 2,3,4,5-Tetrahydrodipicolinate + L-Glutamate + H2O (R07613, EC 2.6.1.83). Catalysed by LL-diaminopimelate aminotransferase: IM538_14270.
* N-Acetylornithine => L-Ornithine. N-Acetylornithine + H2O <=> Acetate + L-Ornithine (R00669, EC 3.5.1.16). Catalysed by acetylornithine deacetylase: IM538_14855.
* L-Arginine => L-Ornithine + Urea. L-Arginine + H2O <=> L-Ornithine + Urea (R00551, EC 3.5.3.1). Catalysed by arginase: rocF (IM538_01030).
* L-Arogenate => L-Phenylalanine. L-Arogenate <=> L-Phenylalanine + H2O + CO2 (R00691, EC 4.2.1.51). Catalysed by prephenate dehydratase: pheA.
* D-Ribose 5-phosphate => 5-Phospho-alpha-D-ribose 1-diphosphate. ATP + D-Ribose 5-phosphate <=> AMP + 5-Phospho-alpha-D-ribose 1-diphosphate (R01049, EC 2.7.6.1). Catalysed by ribose-phosphate pyrophosphokinase: IM538_00320.
* Pyruvate => Oxaloacetate. ATP + Pyruvate + HCO3- <=> ADP + Orthophosphate + Oxaloacetate (R00344, EC 6.4.1.1). Catalysed by pyruvate carboxylase: pyc (IM538_10130).
* L-Aspartate <=> Oxaloacetate. L-Aspartate + 2-Oxoglutarate <=> Oxaloacetate + L-Glutamate (R00355, EC 2.6.1.1). Catalysed by aspartate aminotransferase: IM538_15575.
* L-Aspartate => L-Asparagine. ATP + L-Aspartate + Ammonia <=> AMP + Diphosphate + L-Asparagine (R00483, EC 6.3.1.1). Catalysed by aspartate--ammonia ligase: IM538_08360.
* L-Aspartate => L-Asparagine. ATP + L-Aspartate + L-Glutamine + H2O <=> AMP + Diphosphate + L-Asparagine + L-Glutamate (R00578, EC 6.3.5.4). Catalysed by asparagine synthase (glutamine-hydrolysing): asnB (IM538_05070), asnB (IM538_07280), IM538_16855, asnB (IM538_19340), IM538_21365.
* L-Glutamate => L-Glutamine. ATP + L-Glutamate + Ammonia <=> ADP + Orthophosphate + L-Glutamine (R00253, EC 6.3.1.2). Catalysed by glutamine synthetase: glnA (IM538_11305).
* L-Glutamine => L-Glutamate. 2 L-Glutamate + NADP+ <=> L-Glutamine + 2-Oxoglutarate + NADPH + H+ (R00114, EC 1.4.1.13). Catalysed by glutamate synthase (NADPH) large chain: IM538_02725.
* L-Threonine <=> Glycine. L-Threonine <=> Glycine + Acetaldehyde (R00751, EC 4.1.2.48). Catalysed by threonine aldolase: IM538_19505.
* Glycine <=> L-Serine. 5,10-Methylenetetrahydrofolate + Glycine + H2O <=> Tetrahydrofolate + L-Serine (R00945, EC 2.1.2.1). Catalysed by glycine hydroxymethyltransferase: IM538_22615.
* L-Serine => Pyruvate. L-Serine <=> Pyruvate + Ammonia (R00220, EC 4.3.1.17). Catalysed by L-serine dehydratase: sdaAB (IM538_10640), sdaAA (IM538_10645).
* (S)-1-Pyrroline-5-carboxylate => L-Proline. L-Proline + NAD+ <=> (S)-1-Pyrroline-5-carboxylate + NADH + H+ (R01248, EC 1.5.1.2). Catalysed by pyrroline-5-carboxylate reductase: proC, proI.
* O-Phospho-L-serine => L-Cysteine. O-Phospho-L-serine + Hydrogen sulfide <=> L-Cysteine + Orthophosphate (R07274, EC 2.5.1.47). Catalysed by cysteine synthase: cysK.
* L-Histidinol => L-Histidine. L-Histidinol + 2 NAD+ + H2O <=> L-Histidine + 2 NADH + 2 H+ (R01158, EC 1.1.1.23). Catalysed by histidinol dehydrogenase: hisD.

Modules complete in this genome
* Lysine biosynthesis, DAP aminotransferase pathway, aspartate => lysine (M00527)
* Cysteine biosynthesis, serine => cysteine (M00021)
* Shikimate pathway, phosphoenolpyruvate + erythrose-4P => chorismate (M00022)
* Histidine biosynthesis, PRPP => histidine (M00026)
* Citrate cycle, first carbon oxidation, oxaloacetate => 2-oxoglutarate (M00010)
* Glycolysis, core module involving three-carbon compounds (M00002)
* PRPP biosynthesis, ribose-5P => PRPP (M00005)
* Lysine biosynthesis, acetyl-DAP pathway, aspartate => lysine (M00525)
* Pentose phosphate pathway, non-oxidative phase, fructose-6P => ribose-5P (M00007)
* Proline biosynthesis, glutamate => proline (M00015)
* Threonine biosynthesis, aspartate => homoserine => threonine (M00018)
